Benzoate degradation in Clostridioides difficile M68
Subsystem of AGORA2 Clostridioides difficile M68, a genome-scale metabolic model of Clostridioides difficile M68, version 2.01. It holds 5 reactions and 4 genes.

reaction | equation | compartment | EC | gene rule | PMID
CHMSAH: 4-Carboxy-2-hydroxymuconate semialdehyde Hydrolase | 4-Carboxy-2-hydroxymuconate semialdehyde + H2O <=> 4-Carboxy-2-oxo-4-pentenoate + Formate + H+ | cytosol | - | CDM68_RS17705 | -
HPPBZCL: 4-hydroxy-3-polyprenylbenzoate carboxy-lyase | 2-Polyprenylphenol + CO2 <=> 4-Hydroxy-3-polyprenylbenzoate + H+ | cytosol | - | WP_003431030.1 | -
MUCCYCI: muconate cycloisomerase | cis,cis-Muconate + H+ <=> mucolactone | cytosol | 5.5.1.1 | CDM68_RS06955 | -
OXALCDCL: 4-Oxalocrotonate decarboxylase | H2O + H+ + 4-Oxalocrotonate <=> 4-Hydroxy-2-oxopentanoate + CO2 | cytosol | - | WP_003431030.1 | -
OXOAEL: 3-oxoadipate enol-lactone hydrolase | 5-Oxo-4,5-dihydrofuran-2-acetate + H2O => 3-Oxoadipate + H+ | cytosol | 3.1.1.24 | CDM68_RS03410 | -

Genes: CDM68_RS17705, WP_003431030.1, CDM68_RS06955, CDM68_RS03410